AGORA2 Escherichia coli O45 H2 str 03 EN 705: Lysine metabolism
Organism: Escherichia coli O45 H2 str 03 EN 705
15 reactions and 11 genes.

- L-Aspartate 4-semialdehyde + Pyruvate <-> 4-hydroxy-tetrahydrodipicolinate + H2O + H+ in the cytosol. 4-hydroxy-tetrahydrodipicolinate synthase, encoded by 1078033.4.4158.peg.
- 4-hydroxy-tetrahydrodipicolinate + H+ + NADH <-> H2O + NAD+ + 2,3,4,5-Tetrahydrodipicolinate in the cytosol. 4-hydroxy-tetrahydrodipicolinate reductase, encoded by 1078033.4.214.peg.
- H2O + Succinyl-CoA + 2,3,4,5-Tetrahydrodipicolinate -> CoA + N-Succinyl-2-L-amino-6-oxoheptanedioate in the cytosol. tetrahydrodipicolinate succinylase (EC 2.3.1.117), encoded by 1078033.4.76.peg.
- 2-Oxoglutarate + N-Succinyl-LL-2,6-diaminoheptanedioate <-> L-glutamate + N-Succinyl-2-L-amino-6-oxoheptanedioate in the cytosol. succinyldiaminopimelate transaminase (EC 2.6.1.17), encoded by 1078033.4.700_8.peg.
- 5-Aminopentanoate + 2-Oxoglutarate <-> L-glutamate + 5-Oxopentanoate in the cytosol. 5-aminopentanoate:2-oxoglutarate aminotransferase (EC 2.6.1.48), no gene assigned.
- H2O + NAD+ + 5-Oxopentanoate <-> Glutarate + 2 H+ + NADH in the cytosol. glutarate-semialdehyde:NAD+ oxidoreductase (EC 1.2.1.20), no gene assigned.
- ATP + CoA + Glutarate -> ADP + glutaryl-CoA(5-) + phosphate in the cytosol. glutaryl-CoA synthetase (EC 6.2.1.6), no gene assigned.
- H2O + N6-Acetyl-LL-2,6-diaminoheptanedioate <-> LL-2,6-Diaminoheptanedioate + Acetate in the cytosol. N-acetyl-L,L-diaminopimelate deacetylase (EC 3.5.1.47), encoded by 1078033.4.1244_17.peg.
- LL-2,6-Diaminoheptanedioate <-> meso-2,6-Diaminoheptanedioate in the cytosol. diaminopimelate epimerase (EC 5.1.1.7), encoded by KEU_RS0106160.
- meso-2,6-Diaminoheptanedioate + H+ -> CO2 + L-lysine in the cytosol. diaminopimelate decarboxylase (EC 4.1.1.20), encoded by 1078033.4.3229_21.peg.
- L-lysine <-> (3S)-3,6-Diaminohexanoate in the cytosol. Lysine 2,3-aminomutase (EC 5.4.3.2), encoded by KEU_RS0119320.
- H+ + L-lysine -> 1,5-Diaminopentane + CO2 in the cytosol. lysine decarboxylase (EC 4.1.1.18), encoded by KEU_RS0122555 or KEU_RS0100260.
- 1,5-Diaminopentane + 2-Oxoglutarate -> L-glutamate + H2O + H+ + Piperideine in the cytosol. Cadaverine aminotranferase, no gene assigned.
- 2 H2O + NAD+ + Piperideine -> 5-Aminopentanoate + H+ + NADH in the cytosol. Piperideine dehydrogenase (EC 1.5.1), no gene assigned.
- H2O + N-Succinyl-LL-2,6-diaminoheptanedioate -> LL-2,6-Diaminoheptanedioate + Succinate in the cytosol. succinyl-diaminopimelate desuccinylase (EC 3.5.1.18), encoded by 1078033.4.4167.peg.

Genes: 1078033.4.214.peg, 1078033.4.4158.peg, 1078033.4.1244_17.peg, 1078033.4.3229_21.peg, KEU_RS0106160, KEU_RS0119320, KEU_RS0122555, KEU_RS0100260, 1078033.4.4167.peg, 1078033.4.700_8.peg, 1078033.4.76.peg